Fatty acid oxidation in Streptococcus agalactiae GD201008 001
Subsystem of AGORA2 Streptococcus agalactiae GD201008 001, a genome-scale metabolic model of Streptococcus agalactiae GD201008 001, version 2.01. It holds 11 reactions and 11 genes.

- Acetyl-CoA + Butanoyl-CoA ⇌ 3-Oxohexanoyl-CoA + CoA in the cytosol. acetyl-CoA C-acyltransferase (butanoyl-CoA) (r) (EC 2.3.1.16), encoded by A964_RS02805 or (WP_000796107.1 or A964_RS02805).
- Acetyl-CoA + Hexanoyl-CoA (n-C6:0CoA) ⇌ 3-Oxooctanoyl-CoA + CoA in the cytosol. acetyl-CoA C-acyltransferase (hexanoyl-CoA) (r) (EC 2.3.1.16), encoded by A964_RS02805.
- Acetyl-CoA + Octanoyl-CoA (n-C8:0CoA) ⇌ 3-Oxodecanoyl-CoA + CoA in the cytosol. acetyl-CoA C-acyltransferase (octanoyl-CoA) (r) (EC 2.3.1.16), encoded by A964_RS02805.
- Acetyl-CoA + Decanoyl-CoA (n-C10:0CoA) ⇌ 3-Oxododecanoyl-CoA + CoA in the cytosol. acetyl-CoA C-acyltransferase (decanoyl-CoA) (r) (EC 2.3.1.16), encoded by A964_RS02805.
- Acetyl-CoA + Dodecanoyl-CoA (n-C12:0CoA) ⇌ 3-Oxotetradecanoyl-CoA + CoA in the cytosol. acetyl-CoA C-acyltransferase (dodecanoyl-CoA) (r) (EC 2.3.1.16), encoded by A964_RS02805.
- Acetyl-CoA + Tetradecanoyl-CoA (n-C14:0CoA) ⇌ 3-oxopalmitoyl-CoA(4-) + CoA in the cytosol. acetyl-CoA C-acyltransferase (tetradecanoyl-CoA) (r) (EC 2.3.1.16), encoded by A964_RS02805.
- acyl carrier protein + Acetyl-CoA ⇌ Acetyl-ACP + CoA in the cytosol. Acetyl Coenzyme A Acp Transacylase (EC 2.3.1.38), encoded by (A964_RS02090 or A964_RS03635) and A964_RS02065.
- (S)-3-Hydroxyacyl-CoA + NAD+ ⇌ 3-Oxoacyl-CoA + H+ + NADH in the cytosol. (3S)-3-Hydroxyacyl-CoA:NAD+ oxidoreductase, encoded by A964_RS08120.
- 3-Hydroxybutanoyl-CoA + NADP+ ⇌ Acetoacetyl-CoA + 2 H+ + NADPH in the cytosol. (S)-3-Hydroxybutanoyl-CoA:NADP+ oxidoreductase, encoded by WP_000153116.1 or A964_RS08120.
- acyl carrier protein + Malonyl-CoA ⇌ CoA + Malonyl-[acyl-carrier protein] in the cytosol. Malonyl Coenzyme A-Acp Transacylase (EC 2.3.1.85), encoded by fabD [WP_001044779.1] or A964_RS02080.
- O2 + Palmitoyl-CoA (n-C16:0CoA) + All-trans-Retinol → Retinyl Palmitate + CoA + H2O in the cytosol. Palmitoyl-CoA:retinol O-acyltransferase, encoded by WP_032455489.1 or A964_RS05560.

Genes: A964_RS02805, WP_000796107.1, A964_RS02090, A964_RS03635, A964_RS02065, A964_RS08120, WP_000153116.1, fabD, A964_RS02080, WP_032455489.1, A964_RS05560